Glutathione metabolism in an organism or community that the file does not name
Subsystem of Fluoroquinolone-degrading microbial community (Dengtongchu/Community_gsmm), a genome-scale metabolic model of an organism or community that the file does not name. It holds 15 reactions and 31 genes.
The model file names no subsystems; reactions are grouped by the subsystem or pathway that their identifiers have in BiGG, VMH, KEGG or MetaCyc, so a group may be only a fragment of its pathway.

1. Glutathione peroxidase, EC 1.11.1.9
   2 Reduced glutathione + Hydrogen peroxide => Oxidized glutathione + 2 H2O  (extracellular environment)
   Genes: G_MEX5220021_1

2. Isocitrate dehydrogenase (NADP), EC 1.1.1.42
   Isocitrate + Nicotinamide adenine dinucleotide phosphate <=> 2-Oxoglutarate + CO2 + Nicotinamide adenine dinucleotide phosphate - reduced  (cytosol)
   Genes: G_MEX5219027_1

3. Alanyl aminopeptidase (cys-gly), EC 3.4.11.1, 3.4.11.2, 3.4.11.23, 3.4.13.-, 3.4.13.18
   Cys Gly + H2O => L-Cysteine + Glycine  (cytosol)
   Genes: G_MEX5212792_1 or G_MEX5213351_1 or G_MEX5214256_1 or G_MEX5214873_1 or (G_MEX5212626_1 and G_MEX5215985_1)

4. Isocitrate dehydrogenase (NADP), EC 1.1.1.42
   Isocitrate + Nicotinamide adenine dinucleotide phosphate <=> 2-Oxoglutarate + CO2 + Nicotinamide adenine dinucleotide phosphate - reduced  (cytosol)
   Genes: G_MEX5214068_1

5. Alanyl aminopeptidase (cys-gly), EC 3.4.11.1, 3.4.11.2, 3.4.11.23, 3.4.13.-, 3.4.13.18
   Cys Gly + H2O => L-Cysteine + Glycine  (cytosol)
   Genes: G_MEX5281206_1 or G_MEX5281331_1 or G_MEX5281862_1 or G_MEX5281908_1 or (G_MEX5281331_1 and G_MEX5281566_1)

6. Isocitrate dehydrogenase (NADP), EC 1.1.1.42
   Isocitrate + Nicotinamide adenine dinucleotide phosphate <=> 2-Oxoglutarate + CO2 + Nicotinamide adenine dinucleotide phosphate - reduced  (cytosol)
   Genes: G_MEX5280323_1 or G_MEX5283306_1

7. Alanyl aminopeptidase (cys-gly), EC 3.4.11.1, 3.4.11.2, 3.4.11.23, 3.4.13.-, 3.4.13.18
   Cys Gly + H2O => L-Cysteine + Glycine  (cytosol)
   Genes: G_MEX5217507_1 or G_MEX5218259_1 or G_MEX5218303_1 or G_MEX5218691_1 or G_MEX5219488_1

8. Glutathione oxidoreductase, EC 1.8.1.7
   Oxidized glutathione + H+ + Nicotinamide adenine dinucleotide phosphate - reduced <=> 2 Reduced glutathione + Nicotinamide adenine dinucleotide phosphate  (cytosol)
   Genes: G_MEX5218853_1

9. Glutathione peridoxase, EC 1.11.1.9
   2 Reduced glutathione + Hydrogen peroxide => Oxidized glutathione + 2 H2O  (cytosol)
   Genes: G_MEX5217516_1 or G_MEX5219015_1 or G_MEX5220021_1

10. Thiosulfate Reductase, EC 2.8.1.3
   Oxidized glutathione + Hydrogen sulfide + Sulfite => 2 Reduced glutathione + Thiosulfate  (cytosol)

11. Glutathione hydralase (periplasmic), EC 3.4.19.13
   Reduced glutathione + H2O => Cys Gly + L-Glutamate  (cytosol)

12. Glutathione oxidoreductase, EC 1.8.1.7
   Oxidized glutathione + H+ + Nicotinamide adenine dinucleotide phosphate - reduced <=> 2 Reduced glutathione + Nicotinamide adenine dinucleotide phosphate  (cytosol)

13. Glutathione peridoxase, EC 1.11.1.9
   2 Reduced glutathione + Hydrogen peroxide => Oxidized glutathione + 2 H2O  (cytosol)
   Genes: G_MEX5212717_1 or G_MEX5213360_1 or G_MEX5214057_1 or G_MEX5215338_1

14. Glutathione peridoxase, EC 1.11.1.9
   2 Reduced glutathione + Hydrogen peroxide => Oxidized glutathione + 2 H2O  (cytosol)
   Genes: G_MEX5280337_1 or G_MEX5281215_1 or G_MEX5281263_1

15. Thiosulfate Reductase, EC 2.8.1.3
   Oxidized glutathione + Hydrogen sulfide + Sulfite => 2 Reduced glutathione + Thiosulfate  (cytosol)

Genes: G_MEX5217507_1, G_MEX5218259_1, G_MEX5218303_1, G_MEX5218691_1, G_MEX5219488_1, G_MEX5218853_1, G_MEX5220021_1, G_MEX5217516_1, G_MEX5219015_1, G_MEX5219027_1, G_MEX5212792_1, G_MEX5213351_1, G_MEX5214256_1, G_MEX5214873_1, G_MEX5212626_1, G_MEX5215985_1, G_MEX5212717_1, G_MEX5213360_1, G_MEX5214057_1, G_MEX5215338_1, G_MEX5214068_1, G_MEX5281206_1, G_MEX5281331_1, G_MEX5281862_1, G_MEX5281908_1, G_MEX5281566_1, G_MEX5280337_1, G_MEX5281215_1, G_MEX5281263_1, G_MEX5280323_1, G_MEX5283306_1